# Biosynthesis of secondary metabolites - Tatumella ptyseos (part 1 of 3)
KEGG pathway tpty01110
Organism: Tatumella ptyseos (Prokaryotes > Bacteria > Enterobacteria > Tatumella)
Genes are placed on KEGG's reference pathway by orthology. The organism may not use every step.
Class: Pathway map

Heme biosynthesis, plants and bacteria, glutamate => heme (module M00121, complete in this genome)
1) L-Glutamate <=> L-Glutamyl-tRNA(Glu). tRNA(Glu) + L-Glutamate + ATP <=> L-Glutamyl-tRNA(Glu) + Diphosphate + AMP (R05578, EC 6.1.1.17). Catalysed by glutamyl-tRNA synthetase: gltX (NCTC11468_02668).
2) L-Glutamyl-tRNA(Glu) <=> (S)-4-Amino-5-oxopentanoate. L-Glutamyl-tRNA(Glu) + NADPH + H+ <=> (S)-4-Amino-5-oxopentanoate + tRNA(Glu) + NADP+ (R04109, EC 1.2.1.70). Catalysed by glutamyl-tRNA reductase: hemA_1 (NCTC11468_01701).
3) (S)-4-Amino-5-oxopentanoate <=> 5-Aminolevulinate. 5-Aminolevulinate <=> (S)-4-Amino-5-oxopentanoate (R02272, EC 5.4.3.8). Catalysed by glutamate-1-semialdehyde 2,1-aminomutase: hemL_2 (NCTC11468_03040).
4) 5-Aminolevulinate <=> Porphobilinogen. 2 5-Aminolevulinate <=> Porphobilinogen + 2 H2O (R00036, EC 4.2.1.24). Catalysed by porphobilinogen synthase: hemB (NCTC11468_00027).
5) Porphobilinogen <=> Hydroxymethylbilane. 4 Porphobilinogen + H2O <=> Hydroxymethylbilane + 4 Ammonia (R00084, EC 2.5.1.61). Catalysed by hydroxymethylbilane synthase: hemC (NCTC11468_03515).
6) Hydroxymethylbilane <=> Uroporphyrinogen III. Hydroxymethylbilane <=> Uroporphyrinogen III + H2O (R03165, EC 4.2.1.75). Catalysed by uroporphyrinogen-III synthase: NCTC11468_03516.
7) Uroporphyrinogen III <=> Coproporphyrinogen III. Uroporphyrinogen III <=> Coproporphyrinogen III + 4 CO2 (R03197, EC 4.1.1.37). Catalysed by uroporphyrinogen decarboxylase: hemE (NCTC11468_00202).
8) Coproporphyrinogen III <=> Protoporphyrinogen IX. Coproporphyrinogen III + Oxygen <=> Protoporphyrinogen IX + 2 CO2 + 2 H2O (R03220, EC 1.3.3.3). Catalysed by coproporphyrinogen III oxidase: hemF (NCTC11468_02712). Alternatively: Coproporphyrinogen III + 2 S-Adenosyl-L-methionine <=> Protoporphyrinogen IX + 2 CO2 + 2 L-Methionine + 2 5'-Deoxyadenosine (R06895, EC 1.3.98.3). Catalysed by oxygen-independent coproporphyrinogen III oxidase: hemN_2 (NCTC11468_03843).
9) Protoporphyrinogen IX <=> Protoporphyrin. Protoporphyrinogen IX + 3 Quinone <=> Protoporphyrin + 3 Hydroquinone (R09489, EC 1.3.5.3). Catalysed by menaquinone-dependent protoporphyrinogen oxidase: hemG (NCTC11468_03458).
10) Protoporphyrin <=> Heme. Protoporphyrin + Fe2+ <=> Heme + 2 H+ (R00310, EC 4.98.1.1). Catalysed by protoporphyrin/coproporphyrin ferrochelatase: hemH (NCTC11468_01104).

Valine/isoleucine biosynthesis, pyruvate => valine / 2-oxobutanoate => isoleucine (module M00019, complete in this genome)
1) Pyruvate <=> (S)-2-Acetolactate. (S)-2-Acetolactate + CO2 <=> 2 Pyruvate (R00226, EC 2.2.1.6). Catalysed by acetolactate synthase I/II/III large subunit: budB_2 (NCTC11468_01663), budB_3 (NCTC11468_01667), ilvI (NCTC11468_03107), ilvG (NCTC11468_03654); acetolactate synthase I/III small subunit: ilvH (NCTC11468_03106); acetolactate synthase II small subunit: ilvM (NCTC11468_03653).
2) (S)-2-Acetolactate <=> 3-Hydroxy-3-methyl-2-oxobutanoic acid (R05071, EC 1.1.1.86). Catalysed by ketol-acid reductoisomerase: ilvC (NCTC11468_03648).
3) 3-Hydroxy-3-methyl-2-oxobutanoic acid <=> (R)-2,3-Dihydroxy-3-methylbutanoate. (R)-2,3-Dihydroxy-3-methylbutanoate + NADP+ <=> 3-Hydroxy-3-methyl-2-oxobutanoic acid + NADPH + H+ (R04440, EC 1.1.1.86). Catalysed by ketol-acid reductoisomerase: ilvC.
- Alternative to steps 2-3: (S)-2-Acetolactate => (R)-2,3-Dihydroxy-3-methylbutanoate. (R)-2,3-Dihydroxy-3-methylbutanoate + NADP+ <=> (S)-2-Acetolactate + NADPH + H+ (R04439, EC 1.1.1.86). Catalysed by ketol-acid reductoisomerase: ilvC.
4) (R)-2,3-Dihydroxy-3-methylbutanoate <=> 3-Methyl-2-oxobutanoic acid. (R)-2,3-Dihydroxy-3-methylbutanoate <=> 3-Methyl-2-oxobutanoic acid + H2O (R04441, EC 4.2.1.9). Catalysed by dihydroxy-acid dehydratase: ilvD (NCTC11468_03651).
5) 3-Methyl-2-oxobutanoic acid <=> L-Valine. L-Valine + 2-Oxoglutarate <=> 3-Methyl-2-oxobutanoic acid + L-Glutamate (R01214, EC 2.6.1.42). Catalysed by branched-chain amino acid aminotransferase: ilvE_1 (NCTC11468_03284), ilvE_2 (NCTC11468_03652).
6) New starting compound: 2-Oxobutanoate <=> (S)-2-Aceto-2-hydroxybutanoate. Pyruvate + 2-Oxobutanoate <=> (S)-2-Aceto-2-hydroxybutanoate + CO2 (R08648, EC 2.2.1.6). Catalysed by acetolactate synthase I/II/III large subunit: budB_2, budB_3, ilvI, ilvG; acetolactate synthase I/III small subunit: ilvH; acetolactate synthase II small subunit: ilvM.
7) (S)-2-Aceto-2-hydroxybutanoate <=> (R)-3-Hydroxy-3-methyl-2-oxopentanoate (R05069, EC 1.1.1.86). Catalysed by ketol-acid reductoisomerase: ilvC.
8) (R)-3-Hydroxy-3-methyl-2-oxopentanoate <=> (R)-2,3-Dihydroxy-3-methylpentanoate. (R)-2,3-Dihydroxy-3-methylpentanoate + NADP+ <=> (R)-3-Hydroxy-3-methyl-2-oxopentanoate + NADPH + H+ (R05068, EC 1.1.1.86). Catalysed by ketol-acid reductoisomerase: ilvC.
9) (R)-2,3-Dihydroxy-3-methylpentanoate <=> (S)-3-Methyl-2-oxopentanoic acid. (R)-2,3-Dihydroxy-3-methylpentanoate <=> (S)-3-Methyl-2-oxopentanoic acid + H2O (R05070, EC 4.2.1.9). Catalysed by dihydroxy-acid dehydratase: ilvD.
10) (S)-3-Methyl-2-oxopentanoic acid <=> L-Isoleucine. L-Isoleucine + 2-Oxoglutarate <=> (S)-3-Methyl-2-oxopentanoic acid + L-Glutamate (R02199, EC 2.6.1.42). Catalysed by branched-chain amino acid aminotransferase: ilvE_1, ilvE_2.

Histidine biosynthesis, PRPP => histidine (module M00026, complete in this genome)
1) 5-Phospho-alpha-D-ribose 1-diphosphate <=> 1-(5-Phospho-D-ribosyl)-ATP. 1-(5-Phospho-D-ribosyl)-ATP + Diphosphate <=> ATP + 5-Phospho-alpha-D-ribose 1-diphosphate (R01071, EC 2.4.2.17). Catalysed by ATP phosphoribosyltransferase: hisG (NCTC11468_02373).
2) 1-(5-Phospho-D-ribosyl)-ATP <=> Phosphoribosyl-AMP. 1-(5-Phospho-D-ribosyl)-ATP + H2O <=> Phosphoribosyl-AMP + Diphosphate (R04035, EC 3.6.1.31). Catalysed by phosphoribosyl-AMP cyclohydrolase / phosphoribosyl-ATP pyrophosphohydrolase: hisE (NCTC11468_02380).
3) Phosphoribosyl-AMP <=> 5-(5-Phospho-D-ribosylaminoformimino)-1-(5-phosphoribosyl)-imidazole-4-carboxamide. Phosphoribosyl-AMP + H2O <=> 5-(5-Phospho-D-ribosylaminoformimino)-1-(5-phosphoribosyl)-imidazole-4-carboxamide (R04037, EC 3.5.4.19). Catalysed by phosphoribosyl-AMP cyclohydrolase / phosphoribosyl-ATP pyrophosphohydrolase: hisE.
4) 5-(5-Phospho-D-ribosylaminoformimino)-1-(5-phosphoribosyl)-imidazole-4-carboxamide <=> N-(5'-Phospho-D-1'-ribulosylformimino)-5-amino-1-(5''-phospho-D-ribosyl)-4-imidazolecarboxamide (R04640, EC 5.3.1.16). Catalysed by phosphoribosylformimino-5-aminoimidazole carboxamide ribotide isomerase: hisA (NCTC11468_02378).
5) N-(5'-Phospho-D-1'-ribulosylformimino)-5-amino-1-(5''-phospho-D-ribosyl)-4-imidazolecarboxamide <=> D-erythro-1-(Imidazol-4-yl)glycerol 3-phosphate. N-(5'-Phospho-D-1'-ribulosylformimino)-5-amino-1-(5''-phospho-D-ribosyl)-4-imidazolecarboxamide + L-Glutamine <=> D-erythro-1-(Imidazol-4-yl)glycerol 3-phosphate + 1-(5'-Phosphoribosyl)-5-amino-4-imidazolecarboxamide + L-Glutamate (R04558, EC 4.3.2.10). Catalysed by imidazole glycerol-phosphate synthase subunit HisF: hisF (NCTC11468_02379); imidazole glycerol-phosphate synthase subunit HisH: hisH (NCTC11468_02377).
6) D-erythro-1-(Imidazol-4-yl)glycerol 3-phosphate <=> 3-(Imidazol-4-yl)-2-oxopropyl phosphate. D-erythro-1-(Imidazol-4-yl)glycerol 3-phosphate <=> 3-(Imidazol-4-yl)-2-oxopropyl phosphate + H2O (R03457, EC 4.2.1.19). Catalysed by imidazoleglycerol-phosphate dehydratase / histidinol-phosphatase: hisB (NCTC11468_02376).
7) 3-(Imidazol-4-yl)-2-oxopropyl phosphate <=> L-Histidinol phosphate. L-Histidinol phosphate + 2-Oxoglutarate <=> 3-(Imidazol-4-yl)-2-oxopropyl phosphate + L-Glutamate (R03243, EC 2.6.1.9). Catalysed by histidinol-phosphate aminotransferase: hisC (NCTC11468_02375).
8) L-Histidinol phosphate <=> L-Histidinol. L-Histidinol phosphate + H2O <=> L-Histidinol + Orthophosphate (R03013, EC 3.1.3.15). Catalysed by imidazoleglycerol-phosphate dehydratase / histidinol-phosphatase: hisB.
9) L-Histidinol <=> L-Histidinal. L-Histidinol + NAD+ <=> L-Histidinal + NADH + H+ (R03012, EC 1.1.1.23). Catalysed by histidinol dehydrogenase: hisD (NCTC11468_02374).
10) L-Histidinal <=> L-Histidine. L-Histidinal + H2O + NAD+ <=> L-Histidine + NADH + H+ (R01163, EC 1.1.1.23). Catalysed by histidinol dehydrogenase: hisD.

Riboflavin biosynthesis, plants and bacteria, GTP => riboflavin/FMN/FAD (module M00125, complete in this genome)
1) GTP <=> 2,5-Diamino-6-(5-phospho-D-ribosylamino)pyrimidin-4(3H)-one. GTP + 4 H2O <=> Formate + 2,5-Diamino-6-(5-phospho-D-ribosylamino)pyrimidin-4(3H)-one + 2 Orthophosphate (R00425, EC 3.5.4.25). Catalysed by GTP cyclohydrolase II: ribA (NCTC11468_01998).
2) 2,5-Diamino-6-(5-phospho-D-ribosylamino)pyrimidin-4(3H)-one <=> 5-Amino-6-(5'-phosphoribosylamino)uracil. 2,5-Diamino-6-(5-phospho-D-ribosylamino)pyrimidin-4(3H)-one + H2O <=> 5-Amino-6-(5'-phosphoribosylamino)uracil + Ammonia (R03459, EC 3.5.4.26). Catalysed by diaminohydroxyphosphoribosylaminopyrimidine deaminase / 5-amino-6-(5-phosphoribosylamino)uracil reductase: ribD_1 (NCTC11468_01037).
3) 5-Amino-6-(5'-phosphoribosylamino)uracil <=> 5-Amino-6-(5'-phospho-D-ribitylamino)uracil. 5-Amino-6-(5'-phospho-D-ribitylamino)uracil + NADP+ <=> 5-Amino-6-(5'-phosphoribosylamino)uracil + NADPH + H+ (R03458, EC 1.1.1.193). Catalysed by diaminohydroxyphosphoribosylaminopyrimidine deaminase / 5-amino-6-(5-phosphoribosylamino)uracil reductase: ribD_1.
4) 5-Amino-6-(5'-phospho-D-ribitylamino)uracil <=> 5-Amino-6-(1-D-ribitylamino)uracil. 5-Amino-6-(5'-phospho-D-ribitylamino)uracil + H2O <=> 5-Amino-6-(1-D-ribitylamino)uracil + Orthophosphate (R07280, EC 3.1.3.104). Catalysed by FMN hydrolase / 5-amino-6-(5-phospho-D-ribitylamino)uracil phosphatase: yfnB (NCTC11468_03508).
5) New starting compound: D-Ribulose 5-phosphate <=> L-3,4-Dihydroxybutan-2-one 4-phosphate. D-Ribulose 5-phosphate <=> L-3,4-Dihydroxybutan-2-one 4-phosphate + Formate (R07281, EC 4.1.99.12). Catalysed by 3,4-dihydroxy 2-butanone 4-phosphate synthase: ribB_1 (NCTC11468_00603).
6) 5-Amino-6-(1-D-ribitylamino)uracil + L-3,4-Dihydroxybutan-2-one 4-phosphate <=> 6,7-Dimethyl-8-(D-ribityl)lumazine. 5-Amino-6-(1-D-ribitylamino)uracil + L-3,4-Dihydroxybutan-2-one 4-phosphate <=> 6,7-Dimethyl-8-(D-ribityl)lumazine + 2 H2O + Orthophosphate (R04457, EC 2.5.1.78). Catalysed by 6,7-dimethyl-8-ribityllumazine synthase: ribH (NCTC11468_01038).
7) 6,7-Dimethyl-8-(D-ribityl)lumazine <=> Riboflavin. 2 6,7-Dimethyl-8-(D-ribityl)lumazine <=> Riboflavin + 5-Amino-6-(1-D-ribitylamino)uracil (R00066, EC 2.5.1.9). Catalysed by riboflavin synthase: ribE (NCTC11468_01758).
8) Riboflavin <=> FMN. ATP + Riboflavin <=> ADP + FMN (R00549, EC 2.7.1.26). Catalysed by riboflavin kinase / FMN adenylyltransferase: ribF (NCTC11468_03142).
9) FMN <=> FAD. ATP + FMN <=> Diphosphate + FAD (R00161, EC 2.7.7.2). Catalysed by riboflavin kinase / FMN adenylyltransferase: ribF.

Ubiquinone biosynthesis, prokaryotes, chorismate (+ polyprenyl-PP) => ubiquinol (module M00117, complete in this genome)
1) Chorismate <=> 4-Hydroxybenzoate. 4-Hydroxybenzoate + Pyruvate <=> Chorismate (R01302, EC 4.1.3.40). Catalysed by chorismate lyase: ubiC (NCTC11468_03420).
2) 4-Hydroxybenzoate + all-trans-Polyprenyl diphosphate <=> 4-Hydroxy-3-polyprenylbenzoate. all-trans-Polyprenyl diphosphate + 4-Hydroxybenzoate <=> 4-Hydroxy-3-polyprenylbenzoate + Diphosphate (R05000, EC 2.5.1.39). Catalysed by 4-hydroxybenzoate polyprenyltransferase: ubiA (NCTC11468_03419).
3) 4-Hydroxy-3-polyprenylbenzoate <=> 2-Polyprenylphenol. 2-Polyprenylphenol + CO2 <=> 4-Hydroxy-3-polyprenylbenzoate (R04985, EC 4.1.1.98). Catalysed by 4-hydroxy-3-polyprenylbenzoate decarboxylase: ubiD (NCTC11468_03465); flavin prenyltransferase: pad1 (NCTC11468_02522).
4) 2-Polyprenylphenol <=> 2-Polyprenyl-6-hydroxyphenol. 2-Polyprenylphenol + NADPH + H+ + Oxygen <=> 2-Polyprenyl-6-hydroxyphenol + NADP+ + H2O (R08768, EC 1.14.13.240). Catalysed by 2-polyprenylphenol 6-hydroxylase: ubiF_1 (NCTC11468_00758).
5) 2-Polyprenyl-6-hydroxyphenol <=> 2-Polyprenyl-6-methoxyphenol. 2-Polyprenyl-6-hydroxyphenol + S-Adenosyl-L-methionine <=> 2-Polyprenyl-6-methoxyphenol + S-Adenosyl-L-homocysteine (R08769, EC 2.1.1.222). Catalysed by 2-polyprenyl-6-hydroxyphenyl methylase / 3-demethylubiquinone-9 3-methyltransferase: ubiG (NCTC11468_02487).
6) 2-Polyprenyl-6-methoxyphenol <=> 2-Methoxy-6-all-trans-polyprenyl-1,4-benzoquinol. 2-Polyprenyl-6-methoxyphenol + Oxygen <=> 2-Methoxy-6-all-trans-polyprenyl-1,4-benzoquinol + H2O (R12658, EC 1.14.13.-). Catalysed by 2-octaprenyl-6-methoxyphenol hydroxylase: ubiH (NCTC11468_00757).
7) 2-Methoxy-6-all-trans-polyprenyl-1,4-benzoquinol <=> 5-Methoxy-2-methyl-3-(all-trans-polyprenyl)benzene-1,4-diol. S-Adenosyl-L-methionine + 2-Methoxy-6-all-trans-polyprenyl-1,4-benzoquinol <=> S-Adenosyl-L-homocysteine + 5-Methoxy-2-methyl-3-(all-trans-polyprenyl)benzene-1,4-diol (R09737, EC 2.1.1.201). Catalysed by demethylmenaquinone methyltransferase / 2-methoxy-6-polyprenyl-1,4-benzoquinol methylase: ubiE (NCTC11468_03474).
8) 5-Methoxy-2-methyl-3-(all-trans-polyprenyl)benzene-1,4-diol <=> 3-Demethylubiquinol. 5-Methoxy-2-methyl-3-(all-trans-polyprenyl)benzene-1,4-diol + Reduced acceptor + Oxygen <=> 3-Demethylubiquinol + Acceptor + H2O (R12067, EC 1.14.99.60). Catalysed by 3-demethoxyubiquinol 3-hydroxylase: ubiF_2 (NCTC11468_01171).
9) 3-Demethylubiquinol <=> Ubiquinol. S-Adenosyl-L-methionine + 3-Demethylubiquinol <=> S-Adenosyl-L-homocysteine + Ubiquinol (R12657, EC 2.1.1.64). Catalysed by 2-polyprenyl-6-hydroxyphenyl methylase / 3-demethylubiquinone-9 3-methyltransferase: ubiG.

C5 isoprenoid biosynthesis, non-mevalonate pathway (module M00096, complete in this genome)
1) D-Glyceraldehyde 3-phosphate + Pyruvate <=> 1-Deoxy-D-xylulose 5-phosphate. Pyruvate + D-Glyceraldehyde 3-phosphate <=> 1-Deoxy-D-xylulose 5-phosphate + CO2 (R05636, EC 2.2.1.7). Catalysed by 1-deoxy-D-xylulose-5-phosphate synthase: dxs (NCTC11468_01042).
2) 1-Deoxy-D-xylulose 5-phosphate <=> 2-C-Methyl-D-erythritol 4-phosphate. 2-C-Methyl-D-erythritol 4-phosphate + NADP+ <=> 1-Deoxy-D-xylulose 5-phosphate + NADPH + H+ (R05688, EC 1.1.1.267). Catalysed by 1-deoxy-D-xylulose-5-phosphate reductoisomerase: dxr (NCTC11468_03024).
3) 2-C-Methyl-D-erythritol 4-phosphate <=> 4-(Cytidine 5'-diphospho)-2-C-methyl-D-erythritol. 2-C-Methyl-D-erythritol 4-phosphate + CTP <=> 4-(Cytidine 5'-diphospho)-2-C-methyl-D-erythritol + Diphosphate (R05633, EC 2.7.7.60). Catalysed by 2-C-methyl-D-erythritol 4-phosphate cytidylyltransferase: ispD (NCTC11468_00920).
4) 4-(Cytidine 5'-diphospho)-2-C-methyl-D-erythritol <=> 2-Phospho-4-(cytidine 5'-diphospho)-2-C-methyl-D-erythritol. 4-(Cytidine 5'-diphospho)-2-C-methyl-D-erythritol + ATP <=> 2-Phospho-4-(cytidine 5'-diphospho)-2-C-methyl-D-erythritol + ADP (R05634, EC 2.7.1.148). Catalysed by 4-diphosphocytidyl-2-C-methyl-D-erythritol kinase: ispE (NCTC11468_01699).
5) 2-Phospho-4-(cytidine 5'-diphospho)-2-C-methyl-D-erythritol <=> 2-C-Methyl-D-erythritol 2,4-cyclodiphosphate. 2-Phospho-4-(cytidine 5'-diphospho)-2-C-methyl-D-erythritol <=> 2-C-Methyl-D-erythritol 2,4-cyclodiphosphate + CMP (R05637, EC 4.6.1.12). Catalysed by 2-C-methyl-D-erythritol 2,4-cyclodiphosphate synthase: ispF (NCTC11468_00921).
6) 2-C-Methyl-D-erythritol 2,4-cyclodiphosphate <=> 1-Hydroxy-2-methyl-2-butenyl 4-diphosphate. 2-C-Methyl-D-erythritol 2,4-cyclodiphosphate + 2 Reduced ferredoxin <=> 1-Hydroxy-2-methyl-2-butenyl 4-diphosphate + H2O + 2 Oxidized ferredoxin (R08689, EC 1.17.7.1). Catalysed by (E)-4-hydroxy-3-methylbut-2-enyl-diphosphate synthase: ispG (NCTC11468_02764). Alternatively: 1-Hydroxy-2-methyl-2-butenyl 4-diphosphate + H2O + Oxidized flavodoxin <=> 2-C-Methyl-D-erythritol 2,4-cyclodiphosphate + Reduced flavodoxin (R10859, EC 1.17.7.3). Catalysed by (E)-4-hydroxy-3-methylbut-2-enyl-diphosphate synthase: ispG.
7) 1-Hydroxy-2-methyl-2-butenyl 4-diphosphate <=> Isopentenyl diphosphate. 1-Hydroxy-2-methyl-2-butenyl 4-diphosphate + 2 Reduced ferredoxin + 2 H+ <=> Isopentenyl diphosphate + 2 Oxidized ferredoxin + H2O (R05884, EC 1.17.7.4). Catalysed by 4-hydroxy-3-methylbut-2-en-1-yl diphosphate reductase: ispH (NCTC11468_03138).
8) Isopentenyl diphosphate <=> Dimethylallyl diphosphate (R01123, EC 5.3.3.2). Catalysed by isopentenyl-diphosphate Delta-isomerase: idi (NCTC11468_01283).

Siroheme biosynthesis, glutamyl-tRNA => siroheme (module M00846, complete in this genome)
1) L-Glutamyl-tRNA(Glu) <=> (S)-4-Amino-5-oxopentanoate. Reaction R04109 (hemA_1), as in step 2 of module M00121.
2) (S)-4-Amino-5-oxopentanoate <=> 5-Aminolevulinate. Reaction R02272 (hemL_2), as in step 3 of module M00121.
3) 5-Aminolevulinate <=> Porphobilinogen. Reaction R00036 (hemB), as in step 4 of module M00121.
4) Porphobilinogen <=> Hydroxymethylbilane. Reaction R00084 (hemC), as in step 5 of module M00121.
5) Hydroxymethylbilane <=> Uroporphyrinogen III. Reaction R03165 (NCTC11468_03516), as in step 6 of module M00121.
6) Uroporphyrinogen III <=> Precorrin 2. 2 S-Adenosyl-L-methionine + Uroporphyrinogen III <=> 2 S-Adenosyl-L-homocysteine + Precorrin 2 (R03194, EC 2.1.1.107). Catalysed by uroporphyrin-III C-methyltransferase / precorrin-2 dehydrogenase / sirohydrochlorin ferrochelatase: cysG_1 (NCTC11468_00700), cysG_2 (NCTC11468_00914); uroporphyrin-III C-methyltransferase: cysG_3 (NCTC11468_03821); uroporphyrin-III C-methyltransferase: hemX (NCTC11468_03517).
7) Precorrin 2 <=> Sirohydrochlorin. Precorrin 2 + NAD+ <=> Sirohydrochlorin + NADH + H+ (R03947, EC 1.3.1.76). Catalysed by uroporphyrin-III C-methyltransferase / precorrin-2 dehydrogenase / sirohydrochlorin ferrochelatase: cysG_1, cysG_2.
8) Sirohydrochlorin <=> Siroheme. Siroheme + 2 H+ <=> Fe2+ + Sirohydrochlorin (R02864, EC 4.99.1.4). Catalysed by uroporphyrin-III C-methyltransferase / precorrin-2 dehydrogenase / sirohydrochlorin ferrochelatase: cysG_1, cysG_2.

Ubiquinone biosynthesis, O2-independent, prokaryotes, chorismate (+ polyprenyl-PP) => ubiquinol (module M00989, complete in this genome)
1) Chorismate <=> 4-Hydroxybenzoate. Reaction R01302 (ubiC), as in step 1 of module M00117.
2) 4-Hydroxybenzoate + all-trans-Polyprenyl diphosphate <=> 4-Hydroxy-3-polyprenylbenzoate. Reaction R05000 (ubiA), as in step 2 of module M00117.
3) 4-Hydroxy-3-polyprenylbenzoate <=> 2-Polyprenylphenol. Reaction R04985 (ubiD, pad1), as in step 3 of module M00117.
4) 2-Polyprenylphenol <=> 2-Polyprenyl-6-hydroxyphenol. 2-Polyprenylphenol + Prephenate + Acceptor <=> 2-Polyprenyl-6-hydroxyphenol + Phenylpyruvate + CO2 + Reduced acceptor (R13439, EC 1.97.1.15). Catalysed by 2-(all-trans-polyprenyl)phenol 6-hydroxylase (prephenate) UbiU: yhbU_1 (NCTC11468_00337); 2-(all-trans-polyprenyl)phenol 6-hydroxylase (prephenate) UbiV: NCTC11468_00336.
5) 2-Polyprenyl-6-hydroxyphenol <=> 2-Polyprenyl-6-methoxyphenol. Reaction R08769 (ubiG), as in step 5 of module M00117.
6) 2-Polyprenyl-6-methoxyphenol <=> 2-Methoxy-6-all-trans-polyprenyl-1,4-benzoquinol. 2-Polyprenyl-6-methoxyphenol + Prephenate + Acceptor <=> 2-Methoxy-6-all-trans-polyprenyl-1,4-benzoquinol + Phenylpyruvate + CO2 + Reduced acceptor (R13440, EC 1.97.1.15). Catalysed by 2-(all-trans-polyprenyl)phenol 6-hydroxylase (prephenate) UbiU: yhbU_1; 2-(all-trans-polyprenyl)phenol 6-hydroxylase (prephenate) UbiV: NCTC11468_00336.
7) 2-Methoxy-6-all-trans-polyprenyl-1,4-benzoquinol <=> 5-Methoxy-2-methyl-3-(all-trans-polyprenyl)benzene-1,4-diol. Reaction R09737 (ubiE), as in step 7 of module M00117.
8) 5-Methoxy-2-methyl-3-(all-trans-polyprenyl)benzene-1,4-diol <=> 3-Demethylubiquinol. 5-Methoxy-2-methyl-3-(all-trans-polyprenyl)benzene-1,4-diol + Prephenate + Acceptor <=> 3-Demethylubiquinol + Phenylpyruvate + CO2 + Reduced acceptor (R13441, EC 1.97.1.15). Catalysed by 2-(all-trans-polyprenyl)phenol 6-hydroxylase (prephenate) UbiU: yhbU_1; 2-(all-trans-polyprenyl)phenol 6-hydroxylase (prephenate) UbiV: NCTC11468_00336.
9) 3-Demethylubiquinol <=> Ubiquinol. Reaction R12657 (ubiG), as in step 9 of module M00117.

Shikimate pathway, phosphoenolpyruvate + erythrose-4P => chorismate (module M00022, complete in this genome)
1) Phosphoenolpyruvate + D-Erythrose 4-phosphate <=> 2-Dehydro-3-deoxy-D-arabino-heptonate 7-phosphate. Phosphoenolpyruvate + D-Erythrose 4-phosphate + H2O <=> 2-Dehydro-3-deoxy-D-arabino-heptonate 7-phosphate + Orthophosphate (R01826, EC 2.5.1.54). Catalysed by 3-deoxy-7-phosphoheptulonate synthase: aroG_1 (NCTC11468_01239), aroG_2 (NCTC11468_01742), aroF (NCTC11468_02935).
2) 2-Dehydro-3-deoxy-D-arabino-heptonate 7-phosphate <=> 3-Dehydroquinate. 2-Dehydro-3-deoxy-D-arabino-heptonate 7-phosphate <=> 3-Dehydroquinate + Orthophosphate (R03083, EC 4.2.3.4). Catalysed by 3-dehydroquinate synthase: aroB (NCTC11468_00085).
3) 3-Dehydroquinate <=> 3-Dehydroshikimate. 3-Dehydroquinate <=> 3-Dehydroshikimate + H2O (R03084, EC 4.2.1.10). Catalysed by 3-dehydroquinate dehydratase II: aroQ (NCTC11468_00239).
4) 3-Dehydroshikimate <=> Shikimate. Shikimate + NADP+ <=> 3-Dehydroshikimate + NADPH + H+ (R02413, EC 1.1.1.25). Catalysed by shikimate dehydrogenase: aroE_1 (NCTC11468_00165).
5) Shikimate <=> Shikimate 3-phosphate. ATP + Shikimate <=> ADP + Shikimate 3-phosphate (R02412, EC 2.7.1.71). Catalysed by shikimate kinase: aroK (NCTC11468_00084), aroL (NCTC11468_01010).
6) Shikimate 3-phosphate <=> 5-O-(1-Carboxyvinyl)-3-phosphoshikimate. Phosphoenolpyruvate + Shikimate 3-phosphate <=> Orthophosphate + 5-O-(1-Carboxyvinyl)-3-phosphoshikimate (R03460, EC 2.5.1.19). Catalysed by 3-phosphoshikimate 1-carboxyvinyltransferase: aroA_2 (NCTC11468_01347).
7) 5-O-(1-Carboxyvinyl)-3-phosphoshikimate <=> Chorismate. 5-O-(1-Carboxyvinyl)-3-phosphoshikimate <=> Chorismate + Orthophosphate (R01714, EC 4.2.3.5). Catalysed by chorismate synthase: aroC (NCTC11468_02550).

Tryptophan biosynthesis, chorismate => tryptophan (module M00023, complete in this genome)
1) Chorismate <=> Anthranilate. Chorismate + Ammonia <=> Anthranilate + Pyruvate + H2O (R00985, EC 4.1.3.27). Catalysed by anthranilate synthase component I: trpE_1 (NCTC11468_02010); anthranilate synthase component II: trpD_1 (NCTC11468_02012). Alternatively: Chorismate + L-Glutamine <=> Anthranilate + Pyruvate + L-Glutamate (R00986, EC 4.1.3.27). Catalysed by anthranilate synthase component I: trpE_1; anthranilate synthase component II: trpD_1.
2) Anthranilate <=> N-(5-Phospho-D-ribosyl)anthranilate. N-(5-Phospho-D-ribosyl)anthranilate + Diphosphate <=> Anthranilate + 5-Phospho-alpha-D-ribose 1-diphosphate (R01073, EC 2.4.2.18). Catalysed by anthranilate phosphoribosyltransferase: trpD_2 (NCTC11468_02013).
3) N-(5-Phospho-D-ribosyl)anthranilate <=> 1-(2-Carboxyphenylamino)-1-deoxy-D-ribulose 5-phosphate (R03509, EC 5.3.1.24). Catalysed by phosphoribosylanthranilate isomerase: trpC_2 (NCTC11468_02015); indole-3-glycerol phosphate synthase / phosphoribosylanthranilate isomerase: trpC_1 (NCTC11468_02014).
4) 1-(2-Carboxyphenylamino)-1-deoxy-D-ribulose 5-phosphate <=> Indoleglycerol phosphate. 1-(2-Carboxyphenylamino)-1-deoxy-D-ribulose 5-phosphate <=> Indoleglycerol phosphate + CO2 + H2O (R03508, EC 4.1.1.48). Catalysed by indole-3-glycerol phosphate synthase / phosphoribosylanthranilate isomerase: trpC_1.
5) Indoleglycerol phosphate <=> L-Tryptophan. L-Serine + Indoleglycerol phosphate <=> L-Tryptophan + D-Glyceraldehyde 3-phosphate + H2O (R02722, EC 4.2.1.20). Catalysed by tryptophan synthase alpha chain: trpA (NCTC11468_02018); tryptophan synthase beta chain: trpB_1 (NCTC11468_02016).

Leucine biosynthesis, 2-oxoisovalerate => 2-oxoisocaproate (module M00432, complete in this genome)
1) 3-Methyl-2-oxobutanoic acid + Acetyl-CoA <=> alpha-Isopropylmalate. alpha-Isopropylmalate + CoA <=> Acetyl-CoA + 3-Methyl-2-oxobutanoic acid + H2O (R01213, EC 2.3.3.13). Catalysed by 2-isopropylmalate synthase: leuA (NCTC11468_03109).
2) alpha-Isopropylmalate <=> (2R,3S)-3-Isopropylmalate. alpha-Isopropylmalate <=> 2-Isopropylmaleate + H2O (R03968, EC 4.2.1.33). Catalysed by 3-isopropylmalate/(R)-2-methylmalate dehydratase large subunit: leuC1 (NCTC11468_03111); 3-isopropylmalate/(R)-2-methylmalate dehydratase small subunit: leuD1 (NCTC11468_03112). Then: (2R,3S)-3-Isopropylmalate <=> 2-Isopropylmaleate + H2O (R04001, EC 4.2.1.33). Catalysed by 3-isopropylmalate/(R)-2-methylmalate dehydratase large subunit: leuC1; 3-isopropylmalate/(R)-2-methylmalate dehydratase small subunit: leuD1.
3) (2R,3S)-3-Isopropylmalate => 4-Methyl-2-oxopentanoate. (2R,3S)-3-Isopropylmalate + NAD+ <=> (2S)-2-Isopropyl-3-oxosuccinate + NADH + H+ (R04426, EC 1.1.1.85). Catalysed by 3-isopropylmalate dehydrogenase: leuB (NCTC11468_03110). Then: 4-Methyl-2-oxopentanoate + CO2 <=> (2S)-2-Isopropyl-3-oxosuccinate (R01652). Non-enzymatic.

dTDP-L-Rha biosynthesis, Glc-1P => dTDP-L-Rha (module M00793, complete in this genome)
1) D-Glucose 1-phosphate <=> dTDP-glucose. dTTP + D-Glucose 1-phosphate <=> Diphosphate + dTDP-glucose (R02328, EC 2.7.7.24). Catalysed by glucose-1-phosphate thymidylyltransferase: rmlA2 (NCTC11468_00803).
2) dTDP-glucose <=> dTDP-4-oxo-6-deoxy-D-glucose. dTDP-glucose <=> dTDP-4-oxo-6-deoxy-D-glucose + H2O (R06513, EC 4.2.1.46). Catalysed by dTDP-glucose 4,6-dehydratase: rffG (NCTC11468_00802).
3) dTDP-4-oxo-6-deoxy-D-glucose <=> dTDP-4-dehydro-beta-L-rhamnose (R06514, EC 5.1.3.13). Catalysed by dTDP-4-dehydrorhamnose 3,5-epimerase: rfbC (NCTC11468_00804).
4) dTDP-4-dehydro-beta-L-rhamnose <=> dTDP-L-rhamnose. dTDP-L-rhamnose + NADP+ <=> dTDP-4-dehydro-beta-L-rhamnose + NADPH + H+ (R02777, EC 1.1.1.133). Catalysed by dTDP-4-dehydrorhamnose reductase: rfbD_1 (NCTC11468_00807).

Phenylalanine biosynthesis, chorismate => phenylpyruvate => phenylalanine (module M00024, complete in this genome)
1) Chorismate <=> Prephenate (R01715, EC 5.4.99.5). Catalysed by chorismate mutase / prephenate dehydratase: pheA (NCTC11468_02933); chorismate mutase / prephenate dehydrogenase: tyrA (NCTC11468_02934).
2) Prephenate <=> Phenylpyruvate. Prephenate <=> Phenylpyruvate + H2O + CO2 (R01373, EC 4.2.1.51). Catalysed by chorismate mutase / prephenate dehydratase: pheA.
